Stanieria-Cyanosphaera (paromita98/RECONSTRUCTION-OF-GENOME-SCALE-METABOLIC-MODEL): sucrose degradation IV (sucrose phosphorylase)
Organism: Stanieria cyanosphaera
13 reactions and 1 gene.

1. sucrose:phosphate alpha-D-glucosyltransferase (rxn00577_c0), EC 2.4.1.7
   Phosphate + Sucrose => Glucose-1-phosphate + D-Fructose  (cytosol)

2. ATP:D-fructose 6-phosphotransferase (rxn00547_c0), EC 2.7.1.4
   ATP + D-Fructose => H+ + ADP + D-fructose-6-phosphate  (cytosol)

3. D-glucose-6-phosphate aldose-ketose-isomerase (rxn00558_c0), EC 5.3.1.9
   D-glucose-6-phosphate <=> D-fructose-6-phosphate  (cytosol)
   Genes: NC_019748_1_2183164_2184684

4. beta-D-Glucose 6-phosphate ketol-isomerase (rxn02380_c0), EC 5.3.1.9
   beta-D-Glucose 6-phosphate <=> D-fructose-6-phosphate  (cytosol)
   Genes: NC_019748_1_2183164_2184684

5. ATP:D-fructose 6-phosphotransferase (rxn15081_c0), EC 2.7.1.4
   ATP + D-Fructose => H+ + ADP + 6-O-phosphonato-beta-D-fructofuranose  (cytosol)

6. alpha-D-Glucose 6-phosphate ketol-isomerase (rxn15364_c0), EC 5.3.1.9
   6-O-phosphonato-alpha-D-glucopyranose <=> 6-O-phosphonato-beta-D-fructofuranose  (cytosol)
   Genes: NC_019748_1_2183164_2184684

7. alpha-D-Glucose 1-phosphate 1,6-phosphomutase (rxn00704_c0), EC 5.4.2.2, 2.7.5.1
   Glucose-1-phosphate <=> D-glucose-6-phosphate  (cytosol)

8. alpha-D-Glucose 6-phosphate ketol-isomerase (rxn01977_c0), EC 5.3.1.9
   D-glucose-6-phosphate <=> beta-D-Glucose 6-phosphate  (cytosol)
   Genes: NC_019748_1_2183164_2184684

9. alpha-D-glucose 1,6-phosphomutase (rxn12204_c0), EC 5.4.2.2, 2.7.5.1
   Glucose-1-phosphate <=> beta-D-Glucose 6-phosphate  (cytosol)

10. D-Ribose 1,5-phosphomutase (rxn00778_c0), EC 5.4.2.2, 2.7.5.1
   Ribose 1-phosphate <=> ribose-5-phosphate  (cytosol)

11. alpha-D-Hexose 1-phosphate 1,6-phosphomutase (rxn02379_c0), EC 5.4.2.2, 2.7.5.1
   alpha-D-Hexose 1-phosphate <=> alpha-D-Hexose 6-phosphate  (cytosol)

12. D-Ribose 1,5-phosphomutase (rxn15115_c0), EC 5.4.2.2, 2.7.5.1
   Ribose 1-phosphate <=> alpha-D-Ribose 5-phosphate  (cytosol)

13. ATP:D-fructose 6-phosphotransferase (rxn15435_c0), EC 2.7.1.4
   ATP + FRUCTOSE => H+ + ADP + 6-O-phosphonato-beta-D-fructofuranose  (cytosol)